De Novo Triacylglycerol Biosynthesis TG(19:0/i-21:0/i-12:0) (SMP0105328, PW106369)

Organism: Rattus norvegicus
Category: Metabolic

Description:
A triglyceride (TG, triacylglycerol, TAG, or triacylglyceride) is an ester derived from glycerol and three fatty acids. Triglycerides are the main constituents of body fat in humans and other animals, as well as vegetable fat. They are also present in the blood to enable the bidirectional transference of adipose fat and blood glucose from the liver, and are a major component of human skin oils (Wikipedia). De novo biosynthesis of triglycerides is also known as the phosphatidic acid pathway, and it is mainly associated with the liver and adipose tissue. All membrane-localized enzymes are coloured dark green in the image. First, dihydroxyacetone phosphate (or glycerone phosphate) from glycolysis is used by the cytosolic enzyme glycerol-3-phosphate dehydrogenase [NAD(+)] to synthesize sn-glycerol 3-phosphate. Second, the mitochondrial outer membrane enzyme glycerol-3-phosphate acyltransferase esterifies an acyl-group to the sn-1 position of sn-glycerol 3-phosphate to form 1-acyl-sn-glycerol 3-phosphate (lysophosphatidic acid or LPA). The next three steps are localized to the endoplasmic reticulum membrane. The enzyme 1-acyl-sn-glycerol-3-phosphate acyltransferase converts LPA into phosphatidic acid (1,2-diacyl-sn-glycerol 3-phosphate) by esterifying an acyl-group to the sn-2 position of the glycerol backbone. Next, magnesium-dependent phosphatidate phosphatase catalyzes the conversion of phosphatidic acid into diacylglycerol. Last, the enzyme diacylglycerol O-acyltransferase synthesizes triacylglycerol from diacylglycerol and a fatty acyl-CoA.

Steps:
1. NADH + Dihydroxyacetone phosphate + Hydrogen Ion => NAD + Glycerol 3-phosphate; catalysed by Glycerol-3-phosphate dehydrogenase [NAD(+)], cytoplasmic (Gpd1l)
2. Nonadecanoyl-CoA + Glycerol 3-phosphate => Coenzyme A + LPA(19:0/0:0); catalysed by Glycerol-3-phosphate acyltransferase 2, mitochondrial (Gpat2)
3. Transport: LPA(19:0/0:0) [Mitochondrial Outer Membrane] => LPA(19:0/0:0) [Endoplasmic Reticulum Membrane]
4. Isoheneicosanoyl-CoA + LPA(19:0/0:0) => Coenzyme A + PA(19:0/i-21:0); catalysed by 1-acylglycerol-3-phosphate O-acyltransferase 1
5. Water + PA(19:0/i-21:0) => DG(19:0/i-21:0/0:0) + Phosphate; catalysed by Lipin 2
6. DG(19:0/i-21:0/0:0) + Isododecanoyl-CoA => Coenzyme A + TG(19:0/i-21:0/i-12:0); catalysed by Diacylglycerol O-acyltransferase (Dgat1)

Linked pathways:
Glycolysis via Dihydroxyacetone phosphate

Proteins:
Glycerol-3-phosphate dehydrogenase [NAD(+)] (Gpd1l, D3ZAP9); Glycerol-3-phosphate acyltransferase 2, mitochondrial (Gpat2, D3ZI76); 1-acylglycerol-3-phosphate O-acyltransferase 1; Lipin 2; Diacylglycerol O-acyltransferase 1 (Dgat1, Q9ERM3)

Metabolites:
Coenzyme A; DG(19:0/i-21:0/0:0); Dihydroxyacetone phosphate; Glycerol 3-phosphate; Hydrogen Ion; Isododecanoyl-CoA; Isoheneicosanoyl-CoA; LPA(19:0/0:0); NAD; NADH; Nonadecanoyl-CoA; PA(19:0/i-21:0); Phosphate; TG(19:0/i-21:0/i-12:0); Water